GCA_013009555.1 (dienerlab/2026_strain_course): glycogen biosynthesis I (from ADP-D-Glucose)
Organism: an organism or community that the file does not name
7 reactions and 2 genes.

reaction | equation | compartment | EC | gene rule | PMID
alpha-D-Glucose 1-phosphate 1,6-phosphomutase | Glucose-1-phosphate ⇌ D-glucose-6-phosphate | cytosol | 5.4.2.2 | CP046176_1_2775 | -
D-Ribose 1,5-phosphomutase | Ribose 1-phosphate ⇌ ribose-5-phosphate | cytosol | 5.4.2.2 | CP046176_1_2775 | -
alpha-D-Hexose 1-phosphate 1,6-phosphomutase | alpha-D-Hexose 1-phosphate ⇌ alpha-D-Hexose 6-phosphate | cytosol | 5.4.2.2 | CP046176_1_2775 | -
1,4-alpha-glucan branching enzyme (glycogen -> bglycogen) | branching glycogen → Glycogen | cytosol | 2.4.1.18 | CP046176_1_2332 | -
1,4-alpha-glucan branching enzyme | Amylose ⇌ Glycogen | cytosol | 2.4.1.18 | CP046176_1_2332 | -
alpha-D-glucose 1,6-phosphomutase | Glucose-1-phosphate ⇌ beta-D-Glucose 6-phosphate | cytosol | 5.4.2.2 | CP046176_1_2775 | -
D-Ribose 1,5-phosphomutase | Ribose 1-phosphate ⇌ alpha-D-Ribose 5-phosphate | cytosol | 5.4.2.2 | CP046176_1_2775 | -